Pentose phosphate pathway in Corynebacterium argentoratense DSM 44202
Subsystem of EMBL GEMs Corynebacterium argentoratense DSM 44202, a genome-scale metabolic model of Corynebacterium argentoratense DSM 44202. It holds 8 reactions and 7 genes.
The model file names no subsystems; reactions are grouped by the subsystem or pathway that their identifiers have in BiGG, VMH, KEGG or MetaCyc, so a group may be only a fragment of its pathway.

reaction | equation | compartment | EC | gene rule | PMID
Glucose 6-phosphate dehydrogenase | D-Glucose 6-phosphate + Nicotinamide adenine dinucleotide phosphate <-> 6-phospho-D-glucono-1,5-lactone + H+ + Nicotinamide adenine dinucleotide phosphate - reduced | cytosol | 1.1.1.49 | zwf | -
6-phosphogluconolactonase | 6-phospho-D-glucono-1,5-lactone + H2O -> 6-Phospho-D-gluconate + H+ | cytosol | 3.1.1.31 | pgl | -
Phosphogluconate dehydrogenase | 6-Phospho-D-gluconate + Nicotinamide adenine dinucleotide phosphate -> CO2 + Nicotinamide adenine dinucleotide phosphate - reduced + D-Ribulose 5-phosphate | cytosol | 1.1.1.44 | gndA | -
Ribulose 5-phosphate 3-epimerase | D-Ribulose 5-phosphate <-> D-Xylulose 5-phosphate | cytosol | 5.1.3.1 | rpe | -
Transketolase | Alpha-D-Ribose 5-phosphate + D-Xylulose 5-phosphate <-> Glyceraldehyde 3-phosphate + Sedoheptulose 7-phosphate | cytosol | 2.2.1.1 | tkt | -
Transaldolase | Glyceraldehyde 3-phosphate + Sedoheptulose 7-phosphate <-> D-Erythrose 4-phosphate + D-Fructose 6-phosphate | cytosol | 2.2.1.2 | tal | -
Transketolase | D-Erythrose 4-phosphate + D-Xylulose 5-phosphate <-> D-Fructose 6-phosphate + Glyceraldehyde 3-phosphate | cytosol | 2.2.1.1 | tkt | -
Ribose-5-phosphate isomerase | Alpha-D-Ribose 5-phosphate <-> D-Ribulose 5-phosphate | cytosol | 5.3.1.6 | CARG_RS07425 | -